target_model_temp_malcoa (kaist-sbml/gem): Ether lipid metabolism
Organism: an organism or community that the file does not name
5 reactions and 17 genes.

reaction | equation | compartment | EC | gene rule | PMID
plasmenylethanolamine 2-acylhydrolase | 1-(1-Alkenyl)-sn-glycero-3-phosphoethanolamine + Fatty ⇌ O-1-Alk-1-enyl-2-acyl-sn-glycero-3-phosphoethanolamine + H2O | cytoplasm | - | SVEN_RS05130 or SVEN_RS31995 or SVEN_RS14460 or SVEN_RS04870 or SVEN_RS00365 or SVEN_RS32785 or SVEN_RS04125 or SVEN_RS13990 or SVEN_RS10865 or SVEN_RS20630 or SVEN_RS32725 | -
Plasmenylethanolamine ethanolamine phosphohydrolase | 1-Alkenyl-2-acylglycerol + H+ + phosphoethanolamine ⇌ H2O + O-1-Alk-1-enyl-2-acyl-sn-glycero-3-phosphoethanolamine | cytoplasm | - | SVEN_RS25685 or SVEN_RS36275 or SVEN_RS11020 | -
plasmanylcholine 2-acylhydrolase | Fatty + 1-Organyl-2-lyso-sn-glycero-3-phosphocholine ⇌ 1-Radyl-2-acyl-sn-glycero-3-phosphocholine + H2O | cytoplasm | - | SVEN_RS05130 or SVEN_RS31995 or SVEN_RS14460 or SVEN_RS04870 or SVEN_RS00365 or SVEN_RS32785 or SVEN_RS04125 or SVEN_RS13990 or SVEN_RS10865 or SVEN_RS20630 or SVEN_RS32725 | -
1-Acyl-glycerone-3-phosphate:long-chain-alcohol O-3-phospho-2-oxopropanyltransferase | Long-chain + 1-acylglycerone 3-phosphate ⇌ Long-chain + O-Alkylglycerone | cytoplasm | - | SVEN_RS35840 or SVEN_RS35795 | -
1-Alkyl-2-acetyl-sn-glycero-3-phosphocholine acetohydrolase | Acetate + H+ + 1-Organyl-2-lyso-sn-glycero-3-phosphocholine ⇌ 2-Acetyl-1-alkyl-sn-glycero-3-phosphocholine + H2O | cytoplasm | - | SVEN_RS36150 | -